Listeria_monocytogenes_4a_L99 (opencobra/cobratoolbox): Thiamine metabolism
Organism: Listeria monocytogenes
4 reactions and 7 genes.

- 4-Methyl-5-(2-hydroxyethyl)-thiazole + ATP → 4-Methyl-5-(2-phosphoethyl)-thiazole + ADP + H+ in the cytosol. hydroxyethylthiazole kinase (EC 2.7.1.50), encoded by 565047.3.peg.340.
- 2-Methyl-4-amino-5-hydroxymethylpyrimidine diphosphate + 4-Methyl-5-(2-phosphoethyl)-thiazole + H+ → Diphosphate + Thiamin monophosphate in the cytosol. thiamine-phosphate diphosphorylase (EC 2.5.1.3), encoded by 565047.3.peg.342.
- ATP + L-cysteine + 1-deoxy-D-xylulose 5-phosphate + L-tyrosine → 4-Hydroxy-benzyl alcohol + 4-Methyl-5-(2-phosphoethyl)-thiazole + L-alanine + AMP + CO2 + H2O + H+ + Diphosphate in the cytosol. thiazole phosphate synthesis, encoded by 565047.3.peg.1591 or 565047.3.peg.2444 or 565047.3.peg.2099 or 565047.3.peg.1677.
- ATP + Thiamin → AMP + H+ + Thiamine diphosphate in the cytosol. Thiamin Pyrophosphokinase (Ec 2.7.6.2), encoded by 565047.3.peg.1899.